One subsystem of Path2Models BMID000000140969, a genome-scale metabolic model of Desulfitobacterium hafniense (strain Y51): 26 reactions and 54 genes.
The model assigns no subsystems; reactions are grouped by the KEGG pathway of their KEGG reaction, so a group may be only a fragment of its pathway. Arrows are two-way because the pipeline did not curate directions.

reaction | equation | compartment | EC | gene rule | PMID
selenophosphate:L-seryl-tRNASec selenium transferase | H(+) + phosphate + L-selenocysteinyl-tRNA(Sec) ⇌ selenophosphate + L-seryl-tRNA(Sec) | intracellular | 2.9.1.1 | DSY3097 or MetaCyc_GHT5_3164_MONOMER | -
L-serine:tRNASec ligase (AMP-forming) | H(+) + ATP + L-serine + tRNA(Sec) ⇌ diphosphate(3-) + AMP + L-seryl-tRNA(Sec) | intracellular | 6.1.1.11 | DSY0008 or MetaCyc_GHT5_8_MONOMER | -
L-Isoleucine:tRNA(Ile) ligase (AMP-forming) | H(+) + diphosphate(3-) + AMP + L-isoleucyl-tRNA(Ile) ⇌ L-isoleucine zwitterion + ATP + tRNA(Ile) | intracellular | 6.1.1.5 | DSY2882 or MetaCyc_GHT5_2946_MONOMER | -
L-Asparagine:tRNA(Asn) ligase (AMP-forming) | H(+) + diphosphate(3-) + AMP + Asn-tRNA(Asn) ⇌ L-asparagine zwitterion + ATP + tRNA(Asn) | intracellular | 6.1.1.22 | DSY4952 or MetaCyc_GHT5_5026_MONOMER | -
L-Histidine:tRNA(His) ligase (AMP-forming) | H(+) + diphosphate(3-) + AMP + L-histidyl-tRNA(His) ⇌ L-histidine zwitterion + ATP + tRNA(His) | intracellular | 6.1.1.21 | DSY2432 | -
L-Phenylalanine:tRNA(Ala) ligase (AMP-forming) | H(+) + diphosphate(3-) + AMP + L-phenylalanyl-tRNA(Phe) ⇌ ATP + tRNA(Phe) + L-phenylalanine | intracellular | 6.1.1.20 | DSY0271 or DSY0272 or DSY4959 or MetaCyc_GHT5_286_MONOMER or MetaCyc_GHT5_287_MONOMER | -
L-Arginine:tRNA(Arg) ligase (AMP-forming) | 2 H(+) + diphosphate(3-) + AMP + Arg-tRNA(Arg) ⇌ ATP + L-argininium(1+) + tRNA(Arg) | intracellular | 6.1.1.19 | DSY4946 or MetaCyc_GHT5_5020_MONOMER | -
L-Glutamine:tRNA(Gln) ligase (AMP-forming) | H(+) + diphosphate(3-) + AMP + Gln-tRNA(Gln) ⇌ ATP + L-glutamine zwitterion + tRNA(Gln) | intracellular | 6.1.1.18 | DSY4982 or MetaCyc_GHT5_5056_MONOMER | -
Glu-tRNA(Gln):L-glutamine amido-ligase(ADP-forming) | H2O + ATP + L-glutamine zwitterion + L-glutamyl-tRNA(Glu) ⇌ 2 H(+) + ADP + L-glutamate + Gln-tRNA(Gln) + phosphate | intracellular | 6.3.5.7 | DSY3885 or DSY3886 or DSY3887 or DSY4734 or MetaCyc_GHT5_3957_MONOMER or MetaCyc_GHT5_3958_MONOMER or MetaCyc_GHT5_3959_MONOMER or MetaCyc_GHT5_4808_MONOMER or MetaCyc_GHT5_4809_MONOMER | -
L-Glutamate:tRNA(Gln) ligase (AMP-forming) | H(+) + ATP + tRNA(Gln) + L-glutamate ⇌ diphosphate(3-) + AMP + L-glutamyl-tRNA(Glu) | intracellular | 6.1.1.24 | DSY0445 or MetaCyc_GHT5_467_MONOMER | -
L-glutamate:tRNA(Glu) ligase (AMP-forming) | ATP + L-glutamate + tRNA(Glu) ⇌ diphosphate(3-) + AMP + L-glutamyl-tRNA(Glu) | intracellular | 6.1.1.17, 6.1.1.24 | DSY0445 or MetaCyc_GHT5_467_MONOMER | -
L-Cysteine:tRNA(Cys) ligase (AMP-forming) | H(+) + ATP + L-cysteine zwitterion + tRNA(Cys) ⇌ diphosphate(3-) + AMP + L-cysteinyl-tRNA(Cys) | intracellular | 6.1.1.16 | DSY0447 or MetaCyc_GHT5_469_MONOMER | -
glycine:tRNA(Gly) ligase (AMP-forming) | H(+) + diphosphate(3-) + AMP + glycyl-tRNA(Gly) ⇌ glycine + ATP + tRNA(Gly) | intracellular | 6.1.1.14 | DSY3083 or DSY3084 or MetaCyc_GHT5_3151_MONOMER | -
L-Aspartate:tRNA(Asp) ligase (AMP-forming) | ATP + L-aspartate(1-) + tRNA(Asp) ⇌ diphosphate(3-) + AMP + L-aspartyl-tRNA(Asn) | intracellular | 6.1.1.12, 6.1.1.23 | DSY2431 or MetaCyc_GHT5_2492_MONOMER | -
Asp-tRNA(Asn):L-glutamine amido-ligase (ADP-forming) | H2O + ATP + L-glutamine zwitterion + L-aspartyl-tRNA(Asn) ⇌ 2 H(+) + ADP + L-glutamate + Asn-tRNA(Asn) + phosphate | intracellular | 6.3.5.6 | DSY3885 or DSY3886 or DSY3887 or DSY4734 | -
L-Serine:tRNA(Ser) ligase (AMP-forming) | H(+) + diphosphate(3-) + AMP + L-seryl-tRNA(Ser) ⇌ ATP + L-serine + tRNA(Ser) | intracellular | 6.1.1.11 | DSY0008 or MetaCyc_GHT5_8_MONOMER | -
L-Methionine:tRNAMet ligase (AMP-forming) | H(+) + diphosphate(3-) + AMP + Met-tRNA(Met) ⇌ ATP + L-methionine zwitterion + tRNA(Met) | intracellular | 6.1.1.10 | DSY0128 | -
L-Valine:tRNAVal ligase (AMP-forming) | H(+) + diphosphate(3-) + AMP + L-valyl-tRNA(Val) ⇌ L-valine zwitterion + ATP + tRNA(Val) | intracellular | 6.1.1.9 | DSY3188 or MetaCyc_GHT5_3256_MONOMER | -
L-Alanine:tRNA(Ala) ligase (AMP-forming) | H(+) + diphosphate(3-) + AMP + Ala-tRNA(Ala) ⇌ ATP + L-alanine zwitterion + tRNA(Ala) | intracellular | 6.1.1.7 | DSY2421 or MetaCyc_GHT5_2482_MONOMER | -
L-Lysine:tRNALys ligase (AMP-forming) | H(+) + ATP + L-lysinium(1+) + MNXM95609 ⇌ diphosphate(3-) + AMP + L-lysyl-tRNA(Lys) | intracellular | 6.1.1.6 | DSY0219 | -
L-Leucine:tRNA(Leu) ligase (AMP-forming) | H(+) + diphosphate(3-) + AMP + Leu-tRNA(Leu) ⇌ L-leucine zwitterion + ATP + tRNA(Leu) | intracellular | 6.1.1.4 | DSY3158 or MetaCyc_GHT5_3226_MONOMER | -
L-Threonine:tRNA(Thr) ligase (AMP-forming) | H(+) + diphosphate(3-) + AMP + L-threonyl-tRNA(Thr) ⇌ L-threonine zwitterion + ATP + tRNA(Thr) | intracellular | 6.1.1.3 | DSY0240 or MetaCyc_GHT5_255_MONOMER | -
L-Tryptophan -tRNA(Trp) ligase (AMP-forming) | H(+) + diphosphate(3-) + AMP + L-tryptophyl-tRNA(Trp) ⇌ ATP + tRNA(Trp) + L-tryptophan zwitterion | intracellular | 6.1.1.2 | DSY1052 or DSY2289 or MetaCyc_GHT5_2350_MONOMER | -
L-Tyrosine:tRNA(Tyr) ligase (AMP-forming) | H(+) + diphosphate(3-) + AMP + L-tyrosyl-tRNA(Tyr) ⇌ ATP + L-tyrosine zwitterion + tRNA(Tyr) | intracellular | 6.1.1.1 | DSY0289 or DSY3830 or MetaCyc_GHT5_3902_MONOMER | -
L-proline:tRNA(Pro) ligase (AMP-forming) | H(+) + diphosphate(3-) + AMP + L-prolyl-tRNA(Pro) ⇌ L-proline + ATP + tRNA(Pro) | intracellular | 6.1.1.15 | DSY2536 | -
10-Formyltetrahydrofolate:L-methionyl-tRNA N-formyltransferase | (6S)-5,6,7,8-tetrahydrofolate + N-formylmethionyl-tRNA(fMet) ⇌ 10-formyltetrahydrofolate(2-) + Met-tRNA(Met) | intracellular | 2.1.2.9 | DSY2693 | -

Genes: DSY3097, MetaCyc_GHT5_3164_MONOMER, DSY2693, DSY2882, MetaCyc_GHT5_2946_MONOMER, DSY4952, MetaCyc_GHT5_5026_MONOMER, DSY2432, DSY0271, DSY0272, DSY4959, MetaCyc_GHT5_286_MONOMER, MetaCyc_GHT5_287_MONOMER, DSY4946, MetaCyc_GHT5_5020_MONOMER, DSY4982, MetaCyc_GHT5_5056_MONOMER, DSY0447, MetaCyc_GHT5_469_MONOMER, DSY3083, DSY3084, MetaCyc_GHT5_3151_MONOMER, DSY2431, MetaCyc_GHT5_2492_MONOMER, DSY0008, MetaCyc_GHT5_8_MONOMER, DSY0128, DSY3188, MetaCyc_GHT5_3256_MONOMER, DSY2421, MetaCyc_GHT5_2482_MONOMER, DSY0219, DSY3158, MetaCyc_GHT5_3226_MONOMER, DSY0240, MetaCyc_GHT5_255_MONOMER, DSY1052, DSY2289, MetaCyc_GHT5_2350_MONOMER, DSY0289, DSY3830, MetaCyc_GHT5_3902_MONOMER, DSY2536, DSY3885, DSY3886, DSY3887, DSY4734, MetaCyc_GHT5_3957_MONOMER, MetaCyc_GHT5_3958_MONOMER, MetaCyc_GHT5_3959_MONOMER, MetaCyc_GHT5_4808_MONOMER, MetaCyc_GHT5_4809_MONOMER, DSY0445, MetaCyc_GHT5_467_MONOMER

Subsystem: Aminoacyl-tRNA biosynthesis